One subsystem of Path2Models BMID000000140366, a genome-scale metabolic model of Shewanella amazonensis (strain ATCC BAA-1098 / SB2B): 1 reaction and 1 gene.
The model assigns no subsystems; reactions are grouped by the KEGG pathway of their KEGG reaction, so a group may be only a fragment of its pathway. Arrows are two-way because the pipeline did not curate directions.

1. Phosphatidylcholine 2-acylhydrolase, EC 3.1.1.4
   linoleate + 1-acylglycerophosphocholine <=> a 1,2-diacyl-sn-glycero-3-phosphocholine + H2O  (intracellular)
   Genes: Sama_2893

Subsystem: Linoleic acid metabolism